One subsystem of AGORA2 Enterococcus faecalis SF21520, a genome-scale metabolic model of Enterococcus faecalis SF21520, version 2.01: 14 reactions and 18 genes.

- 5-Deoxyadenosine + H2O → 5-deoxyribose + Adenine in the cytosol. 5-deoxyadenosine nuclosidase, no gene assigned.
- S-Adenosyl-L-methionine + H+ → S-Adenosylmethioninamine + CO2 in the cytosol. Adenosylmethionine Decarboxylase (EC 4.1.1.50), no gene assigned. Rhea 15984; KEGG R00178; MetaNetX MNXR95455.
- agmatinium(2+) + H2O → N-Carbamoylputrescine + Ammonium in the cytosol. Agmantine deiminase (EC 3.5.3.12), encoded by WQ3_RS08070. MetaNetX MNXR81576.
- L-arginine + H2O → L-citrulline + Ammonium in the cytosol. Arginine deiminase (EC 3.5.3.6), encoded by WQ3_RS04620. MetaNetX MNXR81722.
- ATP + CO2 + Ammonium ⇌ ADP + Carbamoyl phosphate + 2 H+ in the cytosol. Carbamate kinase (EC 2.7.2.2), encoded by WQ3_RS06455 or WQ3_RS04630 or WQ3_RS08075 or WQ3_RS15950. MetaNetX MNXR81878.
- 2-Oxoglutarate + erythro-4-hydroxy-L-glutamate(1-) → 4-hydroxy-2-oxoglutarate(2-) + L-glutamate in the cytosol. L-Erythro-4-Hydroxyglutamate:2-Oxoglutarate Aminotransferase (EC 2.6.1.1), encoded by WQ3_RS15150 or WQ3_RS08785 or WQ3_RS04685. MetaNetX MNXR33771.
- 4-hydroxy-2-oxoglutarate(2-) ⇌ glyoxylate + Pyruvate in the cytosol. 2-dehydro-3-deoxy-phosphogluconate aldolase (EC 4.1.2.14), encoded by (WQ3_RS14885 or WQ3_RS06630 or WQ3_RS18970) and (WQ3_RS14885 or WQ3_RS18970 or WQ3_RS06630). MetaNetX MNXR1487.
- ATP + L-glutamate → ADP + L-Glutamate 5-phosphate in the cytosol. glutamate 5-kinase (EC 2.7.2.11), encoded by 1169313.3.79.peg. MetaNetX MNXR32778.
- L-Glutamate 5-phosphate + H+ + NADPH ⇌ L-Glutamate 5-semialdehyde + NADP+ + phosphate in the cytosol. Glutamate-5-semialdehyde dehydrogenase, reversible (EC 1.2.1.41), encoded by 1169313.3.78.peg. MetaNetX MNXR2454.
- N(2)-acetyl-L-ornithine + L-glutamate ⇌ N-acetyl-L-glutamate(2-) + Ornithine in the cytosol. ornithine transacetylase (EC 2.3.1.35), encoded by 1169313.3.2272_17.peg. MetaNetX MNXR32051.
- 2-Oxoglutarate + Ornithine → L-Glutamate 5-semialdehyde + L-glutamate in the cytosol. ornithine transaminase (EC 2.6.1.13), no gene assigned. MetaNetX MNXR32050.
- 5-Methylthioadenosine + H2O → 5-Methylthio-D-ribose + Adenine in the cytosol. methylthioadenosine nucleosidase (EC 3.2.2.16), encoded by WQ3_RS16500 and WQ3_RS16500. MetaNetX MNXR3638.
- NADP+ + L-proline ⇌ 1-Pyrroline-5-carboxylate + 2 H+ + NADPH in the cytosol. L-ProlineNADP+ 5-oxidoreductase (EC 1.5.1.2), encoded by WQ3_RS15380 or WQ3_RS09125. MetaNetX MNXR7299.
- NAD+ + L-proline → 1-Pyrroline-5-carboxylate + 2 H+ + NADH in the cytosol. L-ProlineNAD+ 5-Oxidoreductase (EC 1.5.1.2, 1.5.99.8), encoded by WQ3_RS09125 or WQ3_RS15380. Rhea 14108; KEGG R01248; MetaNetX MNXR102303.

Genes: WQ3_RS08070, WQ3_RS04620, WQ3_RS06455, WQ3_RS04630, WQ3_RS08075, WQ3_RS15950, WQ3_RS14885, WQ3_RS06630, WQ3_RS18970, WQ3_RS15150, WQ3_RS08785, WQ3_RS04685, 1169313.3.78.peg, 1169313.3.79.peg, WQ3_RS16500, 1169313.3.2272_17.peg, WQ3_RS15380, WQ3_RS09125

Subsystem: Arginine and proline metabolism